AGORA2 Streptococcus mutans TCI 169: Heme synthesis
Organism: Streptococcus mutans TCI 169
7 reactions and 2 genes.

reaction | equation | compartment | EC | gene rule | PMID
Ferrochelatase, Cytosol | Fe2+ + Protoporphyrin => 2 H+ + Protoheme | cytosol | - | K91_RS0109285 | -
glutamate-1-semialdehyde aminotransferase | L-Glutamate 1-semialdehyde <=> 5-Amino-4-oxopentanoate | cytosol | 5.4.3.8 | - | -
Porphobilinogen Synthase | 2 5-Amino-4-oxopentanoate => 2 H2O + H+ + Porphobilinogen | cytosol | 4.2.1.24 | - | -
Hydroxymethylbilane Synthase | H2O + 4 Porphobilinogen => Hydroxymethylbilane + 4 Ammonium | cytosol | 2.5.1.61, 4.3.1.8 | - | -
Uroporphyrinogen-Iii Synthase | Hydroxymethylbilane => H2O + Uroporphyrinogen III | cytosol | 4.2.1.75 | - | -
Uroporphyrinogen Decarboxylase (Uroporphyrinogen Iii) | 4 H+ + Uroporphyrinogen III => 4 CO2 + Coproporphyrinogen III | cytosol | 4.1.1.37 | - | -
Coproporphyrinogen Oxidase (O2 Required) | Coproporphyrinogen III + 2 H+ + O2 => 2 CO2 + 2 H2O + Protoporphyrinogen IX | cytosol | 1.3.3.3 | K91_RS0106425 | -

Genes: K91_RS0106425, K91_RS0109285